# Valine, leucine and isoleucine degradation - Geobacter sp. FeAm09
KEGG pathway gef00280
Organism: Geobacter sp. FeAm09 (Prokaryotes > Bacteria > Thermodesulfobacteriota > Geobacter)
The steps and any description are KEGG's general ones. This genome's genes are matched to them by orthology.
Class: Metabolism > Amino acid metabolism

Reactions
* L-Leucine <=> 4-Methyl-2-oxopentanoate. L-Leucine + 2-Oxoglutarate <=> 4-Methyl-2-oxopentanoate + L-Glutamate (R01090, EC 2.6.1.42). Catalysed by branched-chain amino acid aminotransferase: FO488_10400.
* Enzyme N6-(dihydrolipoyl)lysine => Enzyme N6-(lipoyl)lysine. Enzyme N6-(dihydrolipoyl)lysine + NAD+ <=> Enzyme N6-(lipoyl)lysine + NADH + H+ (R07618, EC 1.8.1.4). Catalysed by dihydrolipoyl dehydrogenase: lpdA (FO488_10990).
* (S)-Methylmalonyl-CoA <=> (R)-Methylmalonyl-CoA. (R)-Methylmalonyl-CoA <=> (S)-Methylmalonyl-CoA (R02765, EC 5.1.99.1). Catalysed by methylmalonyl-CoA/ethylmalonyl-CoA epimerase: mce (FO488_16390).
* (R)-Methylmalonyl-CoA <=> Succinyl-CoA (R00833, EC 5.4.99.2). Catalysed by methylmalonyl-CoA mutase, C-terminal domain: FO488_03265.
* (S)-3-Hydroxyisobutyrate <=> (S)-Methylmalonate semialdehyde. (S)-3-Hydroxyisobutyrate + NAD+ <=> (S)-Methylmalonate semialdehyde + NADH + H+ (R05066, EC 1.1.1.31). Catalysed by 3-hydroxyisobutyrate dehydrogenase: FO488_04510, FO488_15105.
* L-Valine <=> 3-Methyl-2-oxobutanoic acid. L-Valine + 2-Oxoglutarate <=> 3-Methyl-2-oxobutanoic acid + L-Glutamate (R01214, EC 2.6.1.42). Catalysed by branched-chain amino acid aminotransferase: FO488_10400.
* L-Isoleucine <=> (S)-3-Methyl-2-oxopentanoic acid. L-Isoleucine + 2-Oxoglutarate <=> (S)-3-Methyl-2-oxopentanoic acid + L-Glutamate (R02199, EC 2.6.1.42). Catalysed by branched-chain amino acid aminotransferase: FO488_10400.
